Path2Models BMID000000140492: One carbon pool by folate
Organism: Prochlorococcus marinus (strain MIT 9313)
18 reactions and 11 genes.
The model assigns no subsystems; reactions are grouped by the KEGG pathway of their KEGG reaction, so a group may be only a fragment of its pathway. Arrows are two-way because the pipeline did not curate directions.

reaction | equation | compartment | EC | gene rule | PMID
5,10-methylenetetrahydrofolate,NADPH:dUMP C-methyltransferase | H(+) + (6R)-5,10-methylenetetrahydrofolate + dUMP + NADPH <=> dTMP + NADP(+) + (6S)-5,6,7,8-tetrahydrofolate | intracellular | 2.1.1.148 | PMT1550 | -
5-methyltetrahydrofolate:NADP+ oxidoreductase | H(+) + (6R)-5,10-methylenetetrahydrofolate + NADPH <=> 5-methyltetrahydrofolate(2-) + NADP(+) | intracellular | 1.5.1.20, 1.7.99.5 | PMT2013 | -
5-Methyltetrahydrofolate:L-homocysteine S-methyltransferase | L-methionine zwitterion + (6S)-5,6,7,8-tetrahydrofolate <=> homocysteine zwitterion + 5-methyltetrahydrofolate(2-) | intracellular | 2.1.1.13, 2.1.1.14 | PMT0729 | -
5-methyltetrahydrofolate:NAD+ oxidoreductase | H(+) + NADH(2-) + (6R)-5,10-methylenetetrahydrofolate <=> 5-methyltetrahydrofolate(2-) + NAD(+) | intracellular | 1.5.1.20 | PMT2013 | -
5-methyltetrahydrofolate:ferredoxin oxidoreductase | 2 H(+) + 2 reduced ferredoxin + (6R)-5,10-methylenetetrahydrofolate <=> 2 oxidized ferredoxin + 5-methyltetrahydrofolate(2-) | intracellular | 1.5.7.1 | PMT2013 | -
5,10-methylenetetrahydrofolate:NAD+ oxidoreductase | (6R)-5,10-methylenetetrahydrofolate + NAD(+) <=> NADH(2-) + (6R)-5,10-methenyltetrahydrofolate | intracellular | 1.5.1.15, 1.5.1.5 | PMT1110 | -
R04326 | H2O + N(1)-(5-phospho-D-ribosyl)glycinamide(1-) + (6R)-5,10-methenyltetrahydrofolate <=> 2 H(+) + N(2)-formyl-N(1)-(5-phospho-D-ribosyl)glycinamide(2-) + (6S)-5,6,7,8-tetrahydrofolate | intracellular | 2.1.2.2 | PMT0710 or PMT2267 | -
10-Formyltetrahydrofolate:5'-phosphoribosylglycinamide formyltransferase | H(+) + N(2)-formyl-N(1)-(5-phospho-D-ribosyl)glycinamide(2-) + (6S)-5,6,7,8-tetrahydrofolate <=> 10-formyltetrahydrofolate(2-) + N(1)-(5-phospho-D-ribosyl)glycinamide(1-) | intracellular | 2.1.2.2 | PMT0710 or PMT2267 or PMT1857 | -
10-Formyltetrahydrofolate:5'-phosphoribosyl-5-amino-4-imidazolecarboxamide formyltransferase | 10-formyltetrahydrofolate(2-) + 5-amino-1-(5-phospho-D-ribosyl)imidazole-4-carboxamide(2-) <=> 5-formamido-1-(5-phospho-D-ribosyl)imidazole-4-carboxamide(2-) + (6S)-5,6,7,8-tetrahydrofolate | intracellular | 2.1.2.3 | PMT1857 or PMT0710 or PMT2267 | -
5,10-Methylenetetrahydrofolate:glycine hydroxymethyltransferase | (6R)-5,10-methylenetetrahydrofolate + H2O + glycine <=> L-serine + (6S)-5,6,7,8-tetrahydrofolate | intracellular | 2.1.2.1 | PMT1847 or PMT2215 | -
S-aminomethyldihydrolipoylprotein:(6S)-tetrahydrofolate aminomethyltransferase (ammonia-forming) | NH4(+) + dihydrolipoylprotein + (6R)-5,10-methylenetetrahydrofolate <=> (6S)-5,6,7,8-tetrahydrofolate + S(8)-aminomethyldihydrolipoylprotein | intracellular | 2.1.2.10 | PMT2215 or PMT1847 | -
10-Formyltetrahydrofolate amidohydrolase | H2O + 10-formyltetrahydrofolate(2-) <=> H(+) + formate + (6S)-5,6,7,8-tetrahydrofolate | intracellular | 3.5.1.10 | PMT2253 | -
Formate:tetrahydrofolate ligase (ADP-forming) | ATP + formate + (6S)-5,6,7,8-tetrahydrofolate <=> 10-formyltetrahydrofolate(2-) + ADP + phosphate | intracellular | 3.5.4.9, 6.3.4.3 | PMT0710 or PMT1857 or PMT2267 | -
5,10-Methenyltetrahydrofolate 5-hydrolase (decyclizing) | H2O + (6R)-5,10-methenyltetrahydrofolate <=> H(+) + 10-formyltetrahydrofolate(2-) | intracellular | 3.5.4.9, 6.3.4.3 | PMT1110 | -
10-Formyltetrahydrofolate:L-methionyl-tRNA N-formyltransferase | (6S)-5,6,7,8-tetrahydrofolate + N-formylmethionyl-tRNA(fMet) <=> 10-formyltetrahydrofolate(2-) + Met-tRNA(Met) | intracellular | 2.1.2.9 | PMT0772 | -
5,10-Methylenetetrahydrofolate:D-alanine 2-hydroxymethyltransferase | D-alanine zwitterion + (6R)-5,10-methylenetetrahydrofolate + H2O <=> 2-methylserine zwitterion + (6S)-5,6,7,8-tetrahydrofolate | intracellular | 2.1.2.7 | PMT1847 or PMT2215 | -
5,10-methylenetetrahydrofolate:NADP+ oxidoreductase | (6R)-5,10-methylenetetrahydrofolate + NADP(+) <=> (6R)-5,10-methenyltetrahydrofolate + NADPH | intracellular | 1.5.1.5 | PMT1110 | -
S-Aminomethyldihydrolipoylprotein:(6S)-tetrahydrofolate aminomethyltransferase (ammonia-forming) | H2O + (6R)-5,10-methenyltetrahydrofolate <=> H(+) + 5-Formyltetrahydrofolate | intracellular | 2.1.2.10 | PMT2215 | -

Genes: PMT0710, PMT2267, PMT1857, PMT1550, PMT1847, PMT2215, PMT0729, PMT2253, PMT2013, PMT1110, PMT0772